Organism: Saccharomyces cerevisiae
Category: Metabolic

Description:
The biosynthesis of cardiolipin (CL) begins in the endoplasmic reticulum. Glycerone phosphate interacts with an NADPH resulting in the release of NADP and glycerol 3-phosphate. Glycerol 3-phosphate reacts with glycerol-3-phosphate O-acyltransferase resulting in the release of 1-acyl-sn-glycerol 3-phosphate (lysophosphatidic acid or LysoPA). The resulting compound reacts with an acyl-CoA via lysophosphatidate acyltransferase, resulting in the release of a phosphatidic acid (PA or 1,2-diacyl-sn-glycerol 3-phosphate). Phosphatidic acid is transported to the mitochondrial outer membrane. Once in, it gets transported into the mitochondrial inner membrane. The phosphatidic acid reacts with cytidine triphosphate through a phosphatidate cytidyltransferase resulting in the release of a CDP-diacylglycerol (CDP-DG). The resulting compound reacts with a glycerol 3-phosphate through a CDP-diacylglycerol-glycerol-3-phosphate 3-phosphatidyltransferase resulting in the release of cytidine monophosphate and phosphatidylglycerophosphate (PGP). PGP reacts with phosphatidylglycerophosphatase GEP4 resulting in the release of phosphatidylglycerol (PG). PG reacts with a CDP-DG through a cardiolipin synthase resulting in the release of CL and cytidine monophosphate. Cardiolipin remodelling begins with the removal of an acyl chain to form 1-monolysocardiolipin (1-MLCL) via the lipase Cld1p. This is followed by the enzyme Taz1p transferring an acyl chain from a phospholipid (e.g. phosphatidylcholine) to reform cardiolipin.

Steps:
1. Hydrogen Ion + Glycerone phosphate + NADPH => NADP + Glycerol 3-phosphate
2. (2E)-Hexadecenoyl-CoA + Glycerol 3-phosphate => Coenzyme A + 1-palmitoylglycerol 3-phosphate; catalysed by Glycerol-3-phosphate O-acyltransferase (GPT2, SCT1)
3. Palmityl-CoA + 1-palmitoylglycerol 3-phosphate => Coenzyme A + PA(14:0/14:0); catalysed by oleoyl-CoA: lysophosphatidate acyltransferase (LOA1, ALE1, TGL4, SLC1, TGL5)
4. Transport: PA(14:0/14:0) [Mitochondrial Outer Membrane] => PA(14:0/14:0) [Inner Membrane]; transporter: Ups1/Mdm35p heterodimer (UPS1, MDM35)
5. Transport: PA(14:0/14:0) [Endoplasmic Reticulum] => PA(14:0/14:0) [Mitochondrial Outer Membrane]; transporter: ERMES COMPLEX (MMM1, MDM12, MDM10, MDM34)
6. PA(14:0/14:0) + Cytidine triphosphate + Hydrogen Ion => CDP-DG(14:0/14:0) + Pyrophosphate; catalysed by Phosphatidate cytidylyltransferase (CDS1, TAM41); EC 2.7.7.41
7. CDP-DG(14:0/14:0) + Glycerol 3-phosphate => Cytidine monophosphate + Hydrogen Ion + PGP(14:0/14:0); catalysed by CDP-diacylglycerol--glycerol-3-phosphate 3-phosphatidyltransferase (PGS1); EC 2.7.8.5
8. Water + PGP(14:0/14:0) => PG(14:0/14:0) + Phosphate; catalysed by Phosphatidylglycerophosphatase GEP4, mitochondrial (GEP4); EC 3.1.3.27
9. PG(14:0/14:0) + CDP-DG(16:1(11Z)/24:1(11Z)) => Cytidine monophosphate + CL(14:0/14:0/16:1(11Z)/24:1(11Z)) + Hydrogen Ion; catalysed by Cardiolipin synthase (CMP-forming) (CRD1); EC 2.7.8.41
10. CL(14:0/14:0/16:1(11Z)/24:1(11Z)) => CL(14:0/14:0/16:1(11Z)/24:1(11Z)) (the change is not specified)
11. CL(14:0/14:0/16:1(11Z)/24:1(11Z)) => 1-MLCL(0:0/16:0/16:0/16:0); catalysed by lipase Cldp1 (CENPK1137D_3078)
12. 1-MLCL(0:0/16:0/16:0/16:0) => 2-MLCL(16:0/16:0/16:0/0:0)
13. 2-MLCL(16:0/16:0/16:0/0:0) => 2-MLCL(16:0/16:0/16:0/0:0) (the change is not specified)
14. 2-MLCL(16:0/16:0/16:0/0:0) => CL(14:0/14:0/16:1(11Z)/24:1(11Z)); catalysed by transacylase Taz1p (CENPK1137D_1833)

Proteins:
Glycerol-3-phosphate O-acyltransferase 2 (GPT2, P36148); Glycerol-3-phosphate O-acyltransferase 1 (SCT1, P32784); acyl-CoA:lyso-phospholipid acyltransferase (ALE1, Q08548); Probable 1-acyl-sn-glycerol-3-phosphate acyltransferase (SLC1, P33333); Lipase 4 (TGL4, P36165); Lysophosphatidic acid:oleoyl-CoA acyltransferase 1 (LOA1, Q06508); Lipase 5 (TGL5, Q12043); CDP-diacylglycerol--glycerol-3-phosphate 3-phosphatidyltransferase (PGS1, P25578); Phosphatidate cytidylyltransferase, mitochondrial (TAM41, P53230); Phosphatidylglycerophosphatase GEP4, mitochondrial (GEP4, P38812); Protein UPS1, mitochondrial (UPS1, Q05776); Mitochondrial distribution and morphology protein 34 (MDM34, P53083); Phosphatidate cytidylyltransferase (CDS1, P38221); Mitochondrial distribution and morphology protein 35 (MDM35, O60200); Maintenance of mitochondrial morphology protein 1 (MMM1, P41800); Mitochondrial distribution and morphology protein 10 (MDM10, P18409); Mitochondrial distribution and morphology protein 12 (MDM12, Q92328); Cardiolipin synthase (CMP-forming) (CRD1, Q07560); lipase Cldp1 (CENPK1137D_3078, N1P9W4); transacylase Taz1p (CENPK1137D_1833, N1NWI7)

Metabolites:
(2E)-Hexadecenoyl-CoA; 1-MLCL(0:0/16:0/16:0/16:0); 1-palmitoylglycerol 3-phosphate; 2-MLCL(16:0/16:0/16:0/0:0); CDP-DG(14:0/14:0); CDP-DG(16:1(11Z)/24:1(11Z)); CL(14:0/14:0/16:1(11Z)/24:1(11Z)); Coenzyme A; Cytidine monophosphate; Cytidine triphosphate; Glycerol 3-phosphate; Glycerone phosphate; Hydrogen Ion; NADP; NADPH; PA(14:0/14:0); PG(14:0/14:0); PGP(14:0/14:0); Palmityl-CoA; Phosphate; Pyrophosphate; Water

Pathway: Cardiolipin Biosynthesis CL(14:0/14:0/16:1(11Z)/24:1(11Z)) (SMP0007326, PW008184)